AGORA2 Citrobacter nov ERR2221352: Propanoate metabolism
Organism: Citrobacter nov ERR2221352
12 reactions and 23 genes.

reaction | equation | compartment | EC | gene rule | PMID
12PPDSDH: S Propane 1 2 diol dehydratase | (S)-propane-1,2-diol -> H2O + Propanal | cytosol | 4.2.1.28 | (ERR2221352.contigs.RAST.CDS.924 or ERR2221352.contigs.RAST.CDS.4052) or (ERR2221352.contigs.RAST.CDS.4054 or ERR2221352.contigs.RAST.CDS.922) or (ERR2221352.contigs.RAST.CDS.923 or ERR2221352.contigs.RAST.CDS.4053) | -
AACOAT: Acetoacetyl Coenzyme A:Acetate Coa-Transferase | Acetoacetate + ATP + CoA -> Acetoacetyl-CoA + AMP + Diphosphate | cytosol | 6.2.1.16 | unknown gene and ERR2221352.contigs.RAST.CDS.801 | -
MMM2r: Methylmalonyl-CoA mutase | Succinyl-CoA <-> (R)-methylmalonyl-CoA(5-) | cytosol | 5.4.99.2 | ERR2221352.contigs.RAST.CDS.3636 | -
OBTFL: 2-Oxobutanoate formate lyase | 2-Oxobutanoate + CoA -> Formate + Propanoyl-CoA | cytosol | 2.3.1.54 | (ERR2221352.contigs.RAST.CDS.1753 or ERR2221352.contigs.RAST.CDS.3810 or ERR2221352.contigs.RAST.CDS.976 or ERR2221352.contigs.RAST.CDS.1691 or ERR2221352.contigs.RAST.CDS.627) or ERR2221352.contigs.RAST.CDS.976 | -
MCITS: 2-Methylcitrate Synthase | H2O + Oxaloacetate + Propanoyl-CoA -> 2-methylcitrate(3-) + CoA + H+ | cytosol | 2.3.3.5 | ERR2221352.contigs.RAST.CDS.2260 | -
MCITD: 2-methylcitrate dehydratase | 2-methylcitrate(3-) -> (Z)-but-2-ene-1,2,3-tricarboxylate + H2O | cytosol | 4.2.1.79 | ERR2221352.contigs.RAST.CDS.2259 | -
MICITDr: 2-Methylisocitrate Dehydratase | (Z)-but-2-ene-1,2,3-tricarboxylate + H2O <-> (2S,3R)-3-hydroxybutane-1,2,3-tricarboxylate | cytosol | 4.2.1.99 | ERR2221352.contigs.RAST.CDS.3264 | -
MCITL2: methylisocitrate lyase | (2S,3R)-3-hydroxybutane-1,2,3-tricarboxylate <-> Pyruvate + Succinate | cytosol | 4.1.3.30 | ERR2221352.contigs.RAST.CDS.2261 | -
PTA2: Phosphate acetyltransferase | phosphate + Propanoyl-CoA -> CoA + Propanoyl phosphate | cytosol | 2.3.1.8 | ERR2221352.contigs.RAST.CDS.4365 | -
PPAKr: Propionate kinase | ADP + Propanoyl phosphate <-> ATP + Propionate | cytosol | 2.7.2.1 | (ERR2221352.contigs.RAST.CDS.977 or ERR2221352.contigs.RAST.CDS.4364) or ERR2221352.contigs.RAST.CDS.977 or ERR2221352.contigs.RAST.CDS.4069 | -
ACCOAL: Acetate Coenzyme A Ligase (ADP-Forming) | ATP + CoA + Propionate -> ADP + phosphate + Propanoyl-CoA | cytosol | 6.2.1.13 | ERR2221352.contigs.RAST.CDS.2258 and ERR2221352.contigs.RAST.CDS.554 | -
ACS2: Acetyl Coenzyme A Synthase (Propionate) | ATP + CoA + Propionate -> AMP + Propanoyl-CoA + Diphosphate | cytosol | 6.2.1.17 | ERR2221352.contigs.RAST.CDS.2258 | -